Model Exported from COBRA Toolbox (emilpaulitz/PCM), a genome-scale metabolic model of Arabidopsis thaliana: subsystems with one or two reactions (part 1 of 2)

MetaCyc:L-glutamate biosynthesis V
1. L-glutamate:ferredoxin oxidoreductase (transaminating), EC 1.4.7.1
   alpha-Ketoglutarate, 2-Oxoglutarate + Glutamine + 2 H+, proton + 2 Reduced ferredoxin → 2 Glutamate + 2 Oxidized ferredoxin  (chloroplast)
   Genes: LOC113299164 or LOC113309085 or LOC113358466 or lcl_NC_039360.1_prot_XP_026457841.1_5916 or lcl_NC_039364.1_prot_XP_026403919.1_5080 or lcl_NC_039366.1_prot_XP_026413298.1_3337 or lcl_NC_039368.1_prot_XP_026424622.1_1119

MetaCyc:ammonia assimilation cycle II
1. L-glutamate:ferredoxin oxidoreductase (transaminating), EC 1.4.7.1
   alpha-Ketoglutarate, 2-Oxoglutarate + Glutamine + 2 H+, proton + 2 Reduced ferredoxin → 2 Glutamate + 2 Oxidized ferredoxin  (chloroplast)
   Genes: LOC113299164 or LOC113309085 or LOC113358466 or lcl_NC_039360.1_prot_XP_026457841.1_5916 or lcl_NC_039364.1_prot_XP_026403919.1_5080 or lcl_NC_039366.1_prot_XP_026413298.1_3337 or lcl_NC_039368.1_prot_XP_026424622.1_1119
2. Gln synthetase, EC 6.3.1.2
   Adenosine 5-triphosphate + Ammonia + Glutamate → Adenosine 5-diphosphate + Orthophosphate + Glutamine + H+, proton  (chloroplast)
   Genes: LOC113317948 or LOC113350154 or lcl_NC_039361.1_prot_XP_026380602.1_1656 or lcl_NC_039362.1_prot_XP_026387337.1_2963 or lcl_NC_039364.1_prot_XP_026404365.1_5712 or lcl_NC_039365.1_prot_XP_026408149.1_4269

MetaCyc:glutamate-glutamine shuttle
1. L-glutamate:ferredoxin oxidoreductase (transaminating), EC 1.4.7.1
   alpha-Ketoglutarate, 2-Oxoglutarate + Glutamine + 2 H+, proton + 2 Reduced ferredoxin → 2 Glutamate + 2 Oxidized ferredoxin  (chloroplast)
   Genes: LOC113299164 or LOC113309085 or LOC113358466 or lcl_NC_039360.1_prot_XP_026457841.1_5916 or lcl_NC_039364.1_prot_XP_026403919.1_5080 or lcl_NC_039366.1_prot_XP_026413298.1_3337 or lcl_NC_039368.1_prot_XP_026424622.1_1119
2. Gln synthetase, EC 6.3.1.2
   Adenosine 5-triphosphate + Ammonia + Glutamate → Adenosine 5-diphosphate + Orthophosphate + Glutamine + H+, proton  (chloroplast)
   Genes: LOC113317948 or LOC113350154 or lcl_NC_039361.1_prot_XP_026380602.1_1656 or lcl_NC_039362.1_prot_XP_026387337.1_2963 or lcl_NC_039364.1_prot_XP_026404365.1_5712 or lcl_NC_039365.1_prot_XP_026408149.1_4269

MetaCyc:L-glutamate biosynthesis IV
1. L-glutamate:NAD+ oxidoreductase (transaminating), EC 1.4.1.14
   Nicotinamide adenine dinucleotide - reduced + alpha-Ketoglutarate, 2-Oxoglutarate + Glutamine + H+, proton → Nicotinamide adenine dinucleotide + 2 Glutamate  (chloroplast)
   Genes: lcl_NC_039360.1_prot_XP_026457841.1_5916 or lcl_NC_039364.1_prot_XP_026403919.1_5080

MetaCyc:ammonia assimilation cycle I
1. L-glutamate:NAD+ oxidoreductase (transaminating), EC 1.4.1.14
   Nicotinamide adenine dinucleotide - reduced + alpha-Ketoglutarate, 2-Oxoglutarate + Glutamine + H+, proton → Nicotinamide adenine dinucleotide + 2 Glutamate  (chloroplast)
   Genes: lcl_NC_039360.1_prot_XP_026457841.1_5916 or lcl_NC_039364.1_prot_XP_026403919.1_5080
2. Gln synthetase, EC 6.3.1.2
   Adenosine 5-triphosphate + Ammonia + Glutamate → Adenosine 5-diphosphate + Orthophosphate + Glutamine + H+, proton  (chloroplast)
   Genes: LOC113317948 or LOC113350154 or lcl_NC_039361.1_prot_XP_026380602.1_1656 or lcl_NC_039362.1_prot_XP_026387337.1_2963 or lcl_NC_039364.1_prot_XP_026404365.1_5712 or lcl_NC_039365.1_prot_XP_026408149.1_4269

MetaCyc:glutathione-peroxide redox reactions
1. glutathione:NADP+ oxidoreductase, EC 1.8.1.7
   Nicotinamide adenine dinucleotide phosphate - reduced + H+, proton + Glutathione disulfide → Nicotinamide adenine dinucleotide phosphate + 2 Glutathione  (chloroplast)
   Genes: LOC113306731 or LOC113356125
2. glutathione:hydrogen-peroxide oxidoreductase, EC 1.11.1.9
   Hydrogen peroxide + 2 Glutathione → 2 H2O, water + Glutathione disulfide  (chloroplast)
   Genes: GPX7
   Note: Imported from aragem model, gpr from Uniprot

MetaCyc:UTP and CTP de novo biosynthesis
1. ATP:UMP phosphotransferase, EC 2.7.4.14, 2.7.4.22
   Adenosine 5-triphosphate + Uridine 5-phosphate ⇌ Adenosine 5-diphosphate + Uridine diphosphate  (chloroplast)
   Genes: AT3G18680
2. ATP:UDP phosphotransferase, EC 2.7.4.6
   Adenosine 5-triphosphate + Uridine diphosphate → Adenosine 5-diphosphate + Uridine triphosphate  (chloroplast)
   Genes: LOC113276495 or LOC113281551

MetaCyc:ethanol degradation II
1. acetaldehyde:NAD+ oxidoreductase, EC 1.2.1.3, 1.2.1.5
   H2O, water + Nicotinamide adenine dinucleotide + Acetaldehyde → Nicotinamide adenine dinucleotide - reduced + Acetate + 2 H+, proton  (chloroplast)
   Genes: ALDH3I1
   Note: Imported from aragem model, gpr from Uniprot
2. Acetate:CoA ligase (AMP-forming), EC 6.2.1.1
   Adenosine 5-triphosphate + Coenzyme A + Acetate → Diphosphate, Pyrophosphate + Adenosine 5-monophosphate + [FA0705] CoA 2:0 [Acetyl coenzyme A]  (chloroplast)
   Genes: LOC113271453 or LOC113281273 or lcl_NC_039361.1_prot_XP_026377101.1_4113 or lcl_NC_039362.1_prot_XP_026385761.1_818

MetaCyc:L-glutamine degradation I
1. L-glutamine amidohydrolase, EC 1.4.7.1, 2.6.1.85, 6.3.4.2, 6.3.5.5
   H2O, water + Glutamine → Ammonia + Glutamate  (chloroplast)
   Genes: lcl_NC_039360.1_prot_XP_026457841.1_5916 or lcl_NC_039364.1_prot_XP_026403919.1_5080 or lcl_NC_039366.1_prot_XP_026413298.1_3337 or lcl_NC_039368.1_prot_XP_026424622.1_1119

MetaCyc:L-alanine biosynthesis II
1. L-alanine:2-oxoglutarate aminotransferase, EC 2.6.1.2
   alpha-Ketoglutarate, 2-Oxoglutarate + L-Alanine ⇌ Pyruvate + Glutamate  (chloroplast)
   Genes: lcl_NC_039358.1_prot_XP_026391928.1_1939 or lcl_NC_039363.1_prot_XP_026393471.1_3457 or lcl_NC_039367.1_prot_XP_026422391.1_2557

MetaCyc:L-alanine degradation II (to D-lactate)
1. L-alanine:2-oxoglutarate aminotransferase, EC 2.6.1.2
   alpha-Ketoglutarate, 2-Oxoglutarate + L-Alanine ⇌ Pyruvate + Glutamate  (chloroplast)
   Genes: lcl_NC_039358.1_prot_XP_026391928.1_1939 or lcl_NC_039363.1_prot_XP_026393471.1_3457 or lcl_NC_039367.1_prot_XP_026422391.1_2557
2. L-glutamate:NAD+ oxidoreductase (deaminating), EC 1.4.1.14, 1.4.1.2, 1.4.1.3
   H2O, water + Nicotinamide adenine dinucleotide + Glutamate ⇌ Nicotinamide adenine dinucleotide - reduced + Ammonia + alpha-Ketoglutarate, 2-Oxoglutarate + H+, proton  (chloroplast)
   Genes: GLT1
   Note: Imported from aragem model, gpr from Uniprot

MetaCyc:L-alanine degradation III
1. L-alanine:2-oxoglutarate aminotransferase, EC 2.6.1.2
   alpha-Ketoglutarate, 2-Oxoglutarate + L-Alanine ⇌ Pyruvate + Glutamate  (chloroplast)
   Genes: lcl_NC_039358.1_prot_XP_026391928.1_1939 or lcl_NC_039363.1_prot_XP_026393471.1_3457 or lcl_NC_039367.1_prot_XP_026422391.1_2557

MetaCyc:superoxide radicals degradation
1. superoxide:superoxide oxidoreductase, EC 1.15.1.1
   2 H+, proton + 2 Superoxide ⇌ O2, oxygen + Hydrogen peroxide  (chloroplast)
   Genes: LOC113273787 or LOC113282580 or LOC113303910 or LOC113310947
2. hydrogen-peroxide:hydrogen-peroxide oxidoreductase, EC 1.11.1.21, 1.11.1.6
   2 Hydrogen peroxide → 2 H2O, water + O2, oxygen  (chloroplast)
   Note: Imported from aragem model, gpr from Uniprot

MetaCyc:malate-oxaloacetate shuttle I
1. (S)-malate:NAD+ oxidoreductase, EC 1.1.1.37
   Nicotinamide adenine dinucleotide + Malate ⇌ Nicotinamide adenine dinucleotide - reduced + Oxaloacetate + H+, proton  (chloroplast)
   Genes: LOC113317930

MetaCyc:malate-oxaloacetate shuttle II
1. (S)-malate:NAD+ oxidoreductase, EC 1.1.1.37
   Nicotinamide adenine dinucleotide + Malate ⇌ Nicotinamide adenine dinucleotide - reduced + Oxaloacetate + H+, proton  (chloroplast)
   Genes: LOC113317930
2. (S)-malate:NADP+ oxidoreductase, EC 1.1.1.82
   Nicotinamide adenine dinucleotide phosphate + Malate ⇌ Nicotinamide adenine dinucleotide phosphate - reduced + Oxaloacetate + H+, proton  (chloroplast)
   Genes: LOC113298704 or LOC113313201 or lcl_NC_039364.1_prot_XP_026403301.1_4243 or lcl_NC_039366.1_prot_XP_026417728.1_2405

MetaCyc:L-aspartate biosynthesis
1. L-Aspartate:2-oxoglutarate aminotransferase, EC 2.6.1.1
   alpha-Ketoglutarate, 2-Oxoglutarate + Aspartate ⇌ Glutamate + Oxaloacetate  (chloroplast)
   Genes: LOC113282685 or LOC113355938 or lcl_NC_039360.1_prot_XP_026454710.1_1541 or lcl_NC_039360.1_prot_XP_026454711.1_1542 or lcl_NC_039362.1_prot_XP_026387514.1_3215 or lcl_NC_039362.1_prot_XP_026387515.1_3216

MetaCyc:L-aspartate degradation I
1. L-Aspartate:2-oxoglutarate aminotransferase, EC 2.6.1.1
   alpha-Ketoglutarate, 2-Oxoglutarate + Aspartate ⇌ Glutamate + Oxaloacetate  (chloroplast)
   Genes: LOC113282685 or LOC113355938 or lcl_NC_039360.1_prot_XP_026454710.1_1541 or lcl_NC_039360.1_prot_XP_026454711.1_1542 or lcl_NC_039362.1_prot_XP_026387514.1_3215 or lcl_NC_039362.1_prot_XP_026387515.1_3216

MetaCyc:L-homoserine biosynthesis
1. ATP:L-aspartate 4-phosphotransferase, EC 2.7.2.4
   Adenosine 5-triphosphate + Aspartate → Adenosine 5-diphosphate + Aspartyl-4-phosphate  (chloroplast)
   Genes: LOC113271586 or LOC113281164 or LOC113283419 or LOC113356609 or lcl_NC_039360.1_prot_XP_026455569.1_2739 or lcl_NC_039360.1_prot_XP_026455570.1_2740 or lcl_NC_039361.1_prot_XP_026377271.1_4350 or lcl_NC_039361.1_prot_XP_026377272.1_4349 or lcl_NC_039362.1_prot_XP_026388448.1_4503
2. L-Aspartate-4-semialdehyde:NADP+ oxidoreductase (phosphorylating), EC 1.2.1.11
   Nicotinamide adenine dinucleotide phosphate + Orthophosphate + Aspartate 4-semialdehyde ⇌ Nicotinamide adenine dinucleotide phosphate - reduced + H+, proton + Aspartyl-4-phosphate  (chloroplast)
   Genes: LOC113286742

MetaCyc:CMP phosphorylation
1. ATP:CMP phosphotransferase, EC 2.7.4.14, 2.7.4.25
   Adenosine 5-triphosphate + Cytidine 5-monophosphate ⇌ Adenosine 5-diphosphate + CDP  (chloroplast)
   Genes: A0A699GDF5
   Note: Imported from aragem model, gpr from Uniprot
2. ATP:CDP phosphotransferase, EC 2.7.4.6
   Adenosine 5-triphosphate + CDP → Adenosine 5-diphosphate + Cytidine triphosphate  (chloroplast)
   Genes: LOC113276495 or LOC113281551

MetaCyc:L-cysteine biosynthesis I
1. acetyl-CoA:L-serine O-acetyltransferase, EC 2.3.1.30
   [FA0705] CoA 2:0 [Acetyl coenzyme A] + Serine → Coenzyme A + O-Acetyl-L-serine  (chloroplast)
   Genes: LOC113295089
2. O3-acetyl-L-serine:hydrogen-sulfide 2-amino-2-carboxyethyltransferase;, EC 2.5.1.47
   Hydrosulfide + O-Acetyl-L-serine → Acetate + Cysteine  (chloroplast)
   Genes: LOC113284643 or LOC113310566 or LOC113317991 or LOC113318056 or LOC113321748 or lcl_NC_039358.1_prot_XP_026421901.1_7214 or lcl_NC_039358.1_prot_XP_026421906.1_7225 or lcl_NC_039358.1_prot_XP_026421921.1_7220 or lcl_NC_039358.1_prot_XP_026421925.1_7222 or lcl_NC_039358.1_prot_XP_026421931.1_7221 or lcl_NC_039358.1_prot_XP_026421967.1_7227 or lcl_NC_039358.1_prot_XP_026421975.1_7228 or lcl_NC_039362.1_prot_XP_026389942.1_6918 or lcl_NC_039362.1_prot_XP_026389944.1_6917

MetaCyc:L-phenylalanine degradation III
1. L-Phenylalanine:2-oxoglutarate aminotransferase, EC 2.6.1.1, 2.6.1.9
   alpha-Ketoglutarate, 2-Oxoglutarate + Phenylalanine ⇌ Glutamate + Phenylpyruvate  (chloroplast)
   Genes: lcl_NC_039360.1_prot_XP_026454710.1_1541 or lcl_NC_039360.1_prot_XP_026454711.1_1542 or lcl_NC_039362.1_prot_XP_026387514.1_3215 or lcl_NC_039362.1_prot_XP_026387515.1_3216

MetaCyc:glycerol-3-phosphate shuttle
1. sn-Glycerol-3-phosphate:NAD+ 2-oxidoreductase, EC 1.1.1.8
   Nicotinamide adenine dinucleotide - reduced + H+, proton + Dihydroxyacetone phosphate → Nicotinamide adenine dinucleotide + sn-Glycerol 3-phosphate  (chloroplast)
   Genes: LOC113283641 or lcl_NC_039360.1_prot_XP_026457154.1_4936 or lcl_NC_039360.1_prot_XP_026457155.1_4937 or lcl_NC_039361.1_prot_XP_026381915.1_3642 or lcl_NC_039361.1_prot_XP_026381916.1_3643 or lcl_NC_039361.1_prot_XP_026381918.1_3644 or lcl_NC_039362.1_prot_XP_026388756.1_4910 or lcl_NC_039362.1_prot_XP_026388757.1_4911 or lcl_NC_039364.1_prot_XP_026397775.1_5555

MetaCyc:glutathione biosynthesis
1. L-glutamate:L-cysteine gamma-ligase (ADP-forming), EC 6.3.2.2
   Adenosine 5-triphosphate + Glutamate + Cysteine → Adenosine 5-diphosphate + Orthophosphate + gamma-L-Glutamyl-L-cysteine  (chloroplast)
2. gamma-L-glutamyl-L-cysteine:glycine ligase (ADP-forming), EC 6.3.2.3
   Adenosine 5-triphosphate + Glycine + gamma-L-Glutamyl-L-cysteine → Adenosine 5-diphosphate + Orthophosphate + Glutathione + 2 H+, proton  (chloroplast)
   Genes: GSH2
   Note: Imported from aragem model, gpr from Uniprot

MetaCyc:beta-alanine biosynthesis II
1. Propanoate:CoA ligase (AMP-forming), EC 6.2.1.1
   Adenosine 5-triphosphate + Coenzyme A + 4 H+, proton + Propanoate → Diphosphate, Pyrophosphate + Adenosine 5-monophosphate + Propanoyl-CoA  (chloroplast)
   Genes: LOC113271453 or LOC113281273 or lcl_NC_039361.1_prot_XP_026377101.1_4113 or lcl_NC_039362.1_prot_XP_026385761.1_818

MetaCyc:L-leucine degradation I
1. L-Leucine:2-oxoglutarate aminotransferase, EC 2.6.1.42
   alpha-Ketoglutarate, 2-Oxoglutarate + L-Leucine ⇌ Glutamate + 4-Methyl-2-oxopentanoate  (chloroplast)
   Genes: LOC113283407 or LOC113356601

MetaCyc:mevalonate pathway I (eukaryotes and bacteria)
1. isopentenyl-diphosphate Delta3-Delta2-isomerase, EC 5.3.3.2
   [PR0101] Isopentenyl_diphosphate ⇌ Dimethylallyl_diphosphate  (chloroplast)
   Genes: LOC113283948 or LOC113315229 or lcl_NC_039358.1_prot_XP_026419321.1_6553 or lcl_NC_039360.1_prot_XP_026457532.1_5474 or lcl_NC_039360.1_prot_XP_026457533.1_5473 or lcl_NC_039362.1_prot_XP_026389109.1_5585

MetaCyc:adenosine deoxyribonucleotides de novo biosynthesis I
1. ATP:dADP phosphotransferase, EC 2.7.4.6
   Adenosine 5-triphosphate + dADP → Adenosine 5-diphosphate + dATP  (chloroplast)
   Genes: LOC113276495 or LOC113281551

MetaCyc:purine deoxyribonucleosides salvage
1. ATP:dADP phosphotransferase, EC 2.7.4.6
   Adenosine 5-triphosphate + dADP → Adenosine 5-diphosphate + dATP  (chloroplast)
   Genes: LOC113276495 or LOC113281551
2. ATP:dGDP phosphotransferase, EC 2.7.4.6
   Adenosine 5-triphosphate + H+, proton + dGDP → Adenosine 5-diphosphate + dGTP  (chloroplast)
   Genes: NDPK3 or NDPK2 or AT4G23900

MetaCyc:photosynthesis light reactions I (plastocyanin)
1. Ferredoxin:NADP+ oxidoreductase, EC 1.18.1.2
   Nicotinamide adenine dinucleotide phosphate + H+, proton + 2 Reduced ferredoxin ⇌ Nicotinamide adenine dinucleotide phosphate - reduced + 2 Oxidized ferredoxin  (chloroplast)
   Genes: FNR2 and (lcl_NC_039358.1_prot_XP_026395925.1_2522 or lcl_NC_039363.1_prot_XP_026393825.1_3956)

MetaCyc:L-valine degradation I
1. L-Valine:2-oxoglutarate aminotransferase, EC 2.6.1.42
   alpha-Ketoglutarate, 2-Oxoglutarate + L-Valine ⇌ Glutamate + 3-Methyl-2-oxobutanoate  (chloroplast)
   Genes: LOC113283407 or LOC113356601

MetaCyc:L-phenylalanine biosynthesis III (cytosolic, plants)
1. prephenate hydro-lyase (decarboxylating; phenylpyruvate-forming), EC 4.2.1.91, 4.2.1.51
   H+, proton + Prephenate ⇌ H2O, water + CO2, carbon dioxide + Phenylpyruvate  (chloroplast)
   Genes: lcl_NC_039364.1_prot_XP_026403406.1_4374 or lcl_NC_039366.1_prot_XP_026414569.1_5324

MetaCyc:L-citrulline degradation
1. ATP:carbamate phosphotransferase, EC 6.3.5.5
   Adenosine 5-triphosphate + Carbamate ⇌ Adenosine 5-diphosphate + H+, proton + Carbamoyl phosphate  (chloroplast)
   Genes: LOC113284020 or LOC113299348 or LOC113315818 or LOC113358614 or lcl_NC_039365.1_prot_XP_026409261.1_682
2. Carbamoyl-phosphate:L-ornithine carbamoyltransferase, EC 2.1.3.3
   L-Ornithine + Carbamoyl phosphate ⇌ Orthophosphate + L-Citrulline  (chloroplast)

MetaCyc:UMP biosynthesis I
1. CBP synthase, EC 6.3.5.5
   H2O, water + 2 Adenosine 5-triphosphate + Glutamine + Bicarbonate → 2 Adenosine 5-diphosphate + Orthophosphate + Glutamate + 2 H+, proton + Carbamoyl phosphate  (chloroplast)
   Genes: lcl_NC_039365.1_prot_XP_026409261.1_682 and CARA
2. carbamoyl-phosphate:L-aspartate carbamoyltransferase, EC 2.1.3.2
   Aspartate + Carbamoyl phosphate → Orthophosphate + H+, proton + N-Carbamoyl-L-aspartate  (chloroplast)
   Genes: LOC113282852 or LOC113296622 or lcl_NC_039364.1_prot_XP_026400713.1_938

MetaCyc:L-threonine biosynthesis
1. H-Ser kinase, EC 2.7.1.39
   Adenosine 5-triphosphate + Homoserine → Adenosine 5-diphosphate + H+, proton + O-Phosphohomoserine  (chloroplast)
   Genes: LOC113289627 or LOC113299571 or LOC113303406
2. O-phospho-L-homoserine phosphate-lyase (adding water;L-threonine-forming), EC 4.2.3.1
   H2O, water + O-Phosphohomoserine → Orthophosphate + L-Threonine  (chloroplast)
   Genes: LOC113347671 or LOC113350417 or lcl_NC_039359.1_prot_XP_026447130.1_1811 or lcl_NC_039359.1_prot_XP_026450341.1_6878 or lcl_NC_039365.1_prot_XP_026407997.1_465

Fatty acid metabolism
1. malonyl-CoA:[acyl-carrier-protein] S-malonyltransferase, EC 2.3.1.39, 2.3.1.85, 2.3.1.86, 2.3.1.-
   [FA0705] CoA 3:1;O2 [Malonyl-Coenzyme A] + holo-[acyl-carrier-protein] ⇌ Coenzyme A + Malonyl-acyl-carrier-protein  (chloroplast)

MetaCyc:3-dehydroquinate biosynthesis I
1. Phosphoenolpyruvate:D-erythrose-4-phosphate C-(1-carboxyvinyl)transferase (phosphate hydrolysing, 2-carboxy-2-oxoethyl-forming), EC 2.5.1.54
   H2O, water + Phosphoenolpyruvate + Erythrose 4-phosphate ⇌ Orthophosphate + 3-Deoxy-D-arabino-heptulosonate-7-phosphate  (chloroplast)
   Genes: LOC113286767 or LOC113321897 or LOC113347328 or lcl_NC_039359.1_prot_XP_026446752.1_1180 or lcl_NC_039363.1_prot_XP_026391163.1_343
2. 2-Dehydro-3-deoxy-D-arabino-heptonate 7-phosphate phosphate-lyase (cyclyzing), EC 4.2.3.4
   3-Deoxy-D-arabino-heptulosonate-7-phosphate → Orthophosphate + 3-Dehydroquinate  (chloroplast)
   Genes: LOC113288944 or LOC113290933 or lcl_NC_039358.1_prot_XP_026396302.1_2605 or lcl_NC_039363.1_prot_XP_026393887.1_4035

MetaCyc:L-isoleucine degradation I
1. L-Isoleucine:2-oxoglutarate aminotransferase, EC 2.6.1.42
   alpha-Ketoglutarate, 2-Oxoglutarate + H+, proton + L-Isoleucine ⇌ Glutamate + (S)-3-Methyl-2-oxopentanoic acid  (chloroplast)
   Genes: LOC113283407 or LOC113356601

MetaCyc:UDP-N-acetyl-D-glucosamine biosynthesis II
1. alpha-D-Glucose 6-phosphate ketol-isomerase, EC 5.3.1.9
   alpha-D-Glucose 6-phosphate ⇌ D-Fructose 6-phosphate  (chloroplast)
   Genes: LOC113283590 or LOC113356781 or lcl_NC_039360.1_prot_XP_026455783.1_3033 or lcl_NC_039362.1_prot_XP_026388696.1_4818

MetaCyc:sucrose degradation III (sucrose invertase)
1. alpha-D-Glucose 6-phosphate ketol-isomerase, EC 5.3.1.9
   alpha-D-Glucose 6-phosphate ⇌ D-Fructose 6-phosphate  (chloroplast)
   Genes: LOC113283590 or LOC113356781 or lcl_NC_039360.1_prot_XP_026455783.1_3033 or lcl_NC_039362.1_prot_XP_026388696.1_4818

MetaCyc:gallate biosynthesis
1. 3-dehydroquinate hydro-lyase, EC 4.2.1.10
   3-Dehydroquinate ⇌ H2O, water + 3-Dehydroshikimate  (chloroplast)

MetaCyc:L-proline biosynthesis I (from L-glutamate)
1. (spontaneous)
   L-glutamic ⇌ H2O, water + H+, proton + (S)-1-pyrroline-5-carboxylate  (chloroplast)

MetaCyc:L-proline biosynthesis III (from L-ornithine)
1. (spontaneous)
   L-glutamic ⇌ H2O, water + H+, proton + (S)-1-pyrroline-5-carboxylate  (chloroplast)
2. L-ornithine:2-oxo-acid aminotransferase, EC 2.6.1.13
   alpha-Ketoglutarate, 2-Oxoglutarate + L-Ornithine + H+, proton ⇌ Glutamate + L-glutamic  (chloroplast)
   Genes: GRMZM2G119583_T02.CDS or GRMZM2G119583_T01.CDS or GRMZM2G005973_T01.CDS
   Note: Evidence and GPR from Uniprot or BRENDA

MetaCyc:L-proline degradation I
1. (spontaneous)
   L-glutamic ⇌ H2O, water + H+, proton + (S)-1-pyrroline-5-carboxylate  (chloroplast)

MetaCyc:beta-carotene biosynthesis
1. carotenoid beta-end group lyase (decyclizing), EC 5.5.1.19
   Lycopene → gamma-carotene  (chloroplast)
2. carotenoid beta-end group lyase (decyclizing), EC 5.5.1.19
   gamma-carotene → beta-Carotene  (chloroplast)

MetaCyc:violaxanthin, antheraxanthin and zeaxanthin interconversion
1. zeaxanthin,NADH:oxygen oxidoreductase, EC 1.14.15.21
   O2, oxygen + 2 H+, proton + 2 Reduced ferredoxin + Zeaxanthin → H2O, water + 2 Oxidized ferredoxin + Antheraxanthin  (chloroplast)
   Genes: LOC113346654 or LOC113356850
2. zeaxanthin,NADH:oxygen oxidoreductase, EC 1.14.15.21
   O2, oxygen + 2 H+, proton + 2 Reduced ferredoxin + Antheraxanthin → H2O, water + 2 Oxidized ferredoxin + Violaxanthin  (chloroplast)
   Genes: LOC113346654 or LOC113356850

MetaCyc:neoxanthin biosynthesis
1. violaxanthin-neoxanthin isomerase (epoxide-opening), EC 5.3.99.9
   Violaxanthin ⇌ neoxanthin  (chloroplast)
2. rxn04758, EC 1.14.15.24
   neoxanthin ⇌ 9'-cis-Neoxanthin  (chloroplast)
   Genes: lcl_NC_039361.1_prot_XP_026379792.1_217 or lcl_NC_039365.1_prot_XP_026409701.1_149

MetaCyc:abscisic acid biosynthesis
1. 9'-cis-Neoxanthin:9-cis-epoxycarotenoid dioxygenase, EC 1.13.11.51
   O2, oxygen + 9'-cis-Neoxanthin ⇌ Xanthoxin + C25-Allenic-apo-aldehyde  (chloroplast)
   Genes: LOC113288302 or LOC113301054

MetaCyc:zeaxanthin biosynthesis
1. beta-carotene,reduced ferredoxin [iron-sulfur] cluster:oxygen 3-oxidoreductase, EC 1.14.15.24
   O2, oxygen + 2 H+, proton + 2 Reduced ferredoxin + beta-Carotene → H2O, water + 2 Oxidized ferredoxin + beta-Cryptoxanthin  (chloroplast)
   Genes: lcl_NC_039361.1_prot_XP_026379792.1_217 or lcl_NC_039365.1_prot_XP_026409701.1_149
2. beta-cryptoxanthin,reduced ferredoxin [iron-sulfur] cluster:oxygen 3-oxidoreductase, EC 1.14.15.24
   O2, oxygen + 2 H+, proton + 2 Reduced ferredoxin + beta-Cryptoxanthin → H2O, water + 2 Oxidized ferredoxin + Zeaxanthin  (chloroplast)
   Genes: lcl_NC_039361.1_prot_XP_026379792.1_217 or lcl_NC_039365.1_prot_XP_026409701.1_149

MetaCyc:GDP-alpha-D-glucose biosynthesis
1. Phosphoglucomutase, EC 5.4.2.2
   beta-D-glucose 6-phosphate ⇌ Glucose 1-phosphate  (chloroplast)
   Genes: LOC113275010 or LOC113304587 or lcl_NC_039361.1_prot_XP_026380222.1_1045 or lcl_NC_039361.1_prot_XP_026380897.1_2074 or lcl_NC_039362.1_prot_XP_026386751.1_2107 or lcl_NC_039365.1_prot_XP_026409513.1_1039
2. alpha-D-glucose 1,6-phosphomutase, EC 5.4.2.2
   2 H+, proton + Glucose 1-phosphate ⇌ D-Glucose 6-phosphate  (chloroplast)
   Genes: LOC113275010 or LOC113304587 or lcl_NC_039361.1_prot_XP_026380222.1_1045 or lcl_NC_039365.1_prot_XP_026409513.1_1039

MetaCyc:UDP-alpha-D-glucose biosynthesis
1. Phosphoglucomutase, EC 5.4.2.2
   beta-D-glucose 6-phosphate ⇌ Glucose 1-phosphate  (chloroplast)
   Genes: LOC113275010 or LOC113304587 or lcl_NC_039361.1_prot_XP_026380222.1_1045 or lcl_NC_039361.1_prot_XP_026380897.1_2074 or lcl_NC_039362.1_prot_XP_026386751.1_2107 or lcl_NC_039365.1_prot_XP_026409513.1_1039
2. alpha-D-glucose 1,6-phosphomutase, EC 5.4.2.2
   2 H+, proton + Glucose 1-phosphate ⇌ D-Glucose 6-phosphate  (chloroplast)
   Genes: LOC113275010 or LOC113304587 or lcl_NC_039361.1_prot_XP_026380222.1_1045 or lcl_NC_039365.1_prot_XP_026409513.1_1039

MetaCyc:dTDP-beta-L-rhamnose biosynthesis
1. Phosphoglucomutase, EC 5.4.2.2
   beta-D-glucose 6-phosphate ⇌ Glucose 1-phosphate  (chloroplast)
   Genes: LOC113275010 or LOC113304587 or lcl_NC_039361.1_prot_XP_026380222.1_1045 or lcl_NC_039361.1_prot_XP_026380897.1_2074 or lcl_NC_039362.1_prot_XP_026386751.1_2107 or lcl_NC_039365.1_prot_XP_026409513.1_1039
2. alpha-D-glucose 1,6-phosphomutase, EC 5.4.2.2
   2 H+, proton + Glucose 1-phosphate ⇌ D-Glucose 6-phosphate  (chloroplast)
   Genes: LOC113275010 or LOC113304587 or lcl_NC_039361.1_prot_XP_026380222.1_1045 or lcl_NC_039365.1_prot_XP_026409513.1_1039

MetaCyc:ascorbate glutathione cycle
1. L-ascorbate peroxidase, EC 1.11.1.11
   Hydrogen peroxide + 2 Ascorbate → 2 H2O, water + 2 Monodehydroascorbate  (chloroplast)
   Genes: LOC113356406 or lcl_NC_039360.1_prot_XP_026455312.1_2354 or lcl_NC_039360.1_prot_XP_026455313.1_2355

MetaCyc:CO2 fixation into oxaloacetate (anaplerotic)
1. carbonate hydro-lyase (carbon-dioxide-forming), EC 4.2.1.1
   H+, proton + Bicarbonate ⇌ H2O, water + CO2, carbon dioxide  (chloroplast)
   Genes: LOC113276449 or LOC113282411

MetaCyc:cyanate degradation
1. carbonate hydro-lyase (carbon-dioxide-forming), EC 4.2.1.1
   H+, proton + Bicarbonate ⇌ H2O, water + CO2, carbon dioxide  (chloroplast)
   Genes: LOC113276449 or LOC113282411

MetaCyc:sulfate activation for sulfonation
1. ATP sulfurylase, EC 2.7.7.4
   Adenosine 5-triphosphate + Sulfate + H+, proton → Diphosphate, Pyrophosphate + Adenosine 5-phosphosulfate  (chloroplast)
   Genes: LOC113288840 or LOC113290015 or LOC113347179 or lcl_NC_039358.1_prot_XP_026395269.1_2400 or lcl_NC_039359.1_prot_XP_026446565.1_911 or lcl_NC_039363.1_prot_XP_026393748.1_3847
2. ATP:adenylylsulfate 3'-phosphotransferase, EC 2.7.1.25
   Adenosine 5-triphosphate + 3 H+, proton + Adenosine 5-phosphosulfate → Adenosine 5-diphosphate + 3'-Phosphoadenylyl sulfate  (chloroplast)
   Genes: APK or APK4 or AKN2
   Note: Imported from aragem model, gpr from Uniprot

UMP synthesis
1. CBP synthase, EC 6.3.5.5
   H2O, water + 2 Adenosine 5-triphosphate + Glutamine + Bicarbonate → 2 Adenosine 5-diphosphate + Orthophosphate + Glutamate + 2 H+, proton + Carbamoyl phosphate  (chloroplast)
   Genes: lcl_NC_039365.1_prot_XP_026409261.1_682 and CARA

MetaCyc:L-glutamine biosynthesis I
1. Gln synthetase, EC 6.3.1.2
   Adenosine 5-triphosphate + Ammonia + Glutamate → Adenosine 5-diphosphate + Orthophosphate + Glutamine + H+, proton  (chloroplast)
   Genes: LOC113317948 or LOC113350154 or lcl_NC_039361.1_prot_XP_026380602.1_1656 or lcl_NC_039362.1_prot_XP_026387337.1_2963 or lcl_NC_039364.1_prot_XP_026404365.1_5712 or lcl_NC_039365.1_prot_XP_026408149.1_4269

glutamine synthesis
1. Gln synthetase, EC 6.3.1.2
   Adenosine 5-triphosphate + Ammonia + Glutamate → Adenosine 5-diphosphate + Orthophosphate + Glutamine + H+, proton  (chloroplast)
   Genes: LOC113317948 or LOC113350154 or lcl_NC_039361.1_prot_XP_026380602.1_1656 or lcl_NC_039362.1_prot_XP_026387337.1_2963 or lcl_NC_039364.1_prot_XP_026404365.1_5712 or lcl_NC_039365.1_prot_XP_026408149.1_4269

THF recycling
1. For dehydrogenase, EC 1.2.1.2
   Nicotinamide adenine dinucleotide - reduced + CO2, carbon dioxide ⇌ Nicotinamide adenine dinucleotide + Formate  (chloroplast)
   Genes: lcl_NC_039360.1_prot_XP_026458151.1_6347
2. For-THF ligase, EC 6.3.4.3
   Adenosine 5-triphosphate + Formate + 5,6,7,8-Tetrahydrofolate → Adenosine 5-diphosphate + Orthophosphate + 10-Formyltetrahydrofolate  (chloroplast)
   Genes: lcl_NC_039366.1_prot_XP_026413873.1_5911 or lcl_NC_039368.1_prot_XP_026424148.1_2020

MetaCyc:nitrate reduction II (assimilatory)
1. Fd-NO2 reductase, EC 1.7.7.1
   8 H+, proton + Nitrite + 6 Reduced ferredoxin → 2 H2O, water + Ammonia + 6 Oxidized ferredoxin  (chloroplast)
   Genes: LOC113346649 or LOC113356842 or lcl_NC_039359.1_prot_XP_026445910.1_63 or lcl_NC_039360.1_prot_XP_026455858.1_3135

nitrate assimilation
1. Fd-NO2 reductase, EC 1.7.7.1
   8 H+, proton + Nitrite + 6 Reduced ferredoxin → 2 H2O, water + Ammonia + 6 Oxidized ferredoxin  (chloroplast)
   Genes: LOC113346649 or LOC113356842 or lcl_NC_039359.1_prot_XP_026445910.1_63 or lcl_NC_039360.1_prot_XP_026455858.1_3135

pyrophosphate recycling
1. inorganic PPiase, EC 3.6.1.1
   H2O, water + Diphosphate, Pyrophosphate → 2 Orthophosphate + H+, proton  (chloroplast)
   Genes: lcl_NC_039362.1_prot_XP_026382235.1_579

NAD synthesis
1. Quinolinate synthase, EC 2.5.1.72
   Dihydroxyacetone phosphate + iminoaspartate → 2 H2O, water + Orthophosphate + H+, proton + quinolinate  (chloroplast)
2. quinolinic acid phosphoribosyltransferase, EC 2.4.2.19
   2 H+, proton + 5-Phosphoribosyl 1-pyrophosphate + quinolinate → CO2, carbon dioxide + Diphosphate, Pyrophosphate + Nicotinic acid ribonucleotide  (chloroplast)
   Genes: LOC113310050 or LOC113320837 or lcl_NC_039366.1_prot_XP_026414390.1_5926 or lcl_NC_039368.1_prot_XP_026424516.1_2029 or lcl_NC_039368.1_prot_XP_026424517.1_2030

PRPP synthesis
1. R5P diphosphokinase, EC 2.7.6.1
   Adenosine 5-triphosphate + D-Ribose 5-phosphate → Adenosine 5-monophosphate + H+, proton + 5-Phosphoribosyl 1-pyrophosphate  (chloroplast)
   Genes: LOC113313416 or LOC113321441 or lcl_NC_039358.1_prot_XP_026425138.1_7892 or lcl_NC_039366.1_prot_XP_026417969.1_2921 or lcl_NC_039366.1_prot_XP_026417970.1_2922 or lcl_NC_039367.1_prot_XP_026423170.1_3914

pyruvate decarboxylation
1. Pyr dehydrogenase, EC 1.2.4.1
   (R)-N6-lipoyl-L-lysyl-[protein] + 2-(alpha-Hydroxyethyl)thiamine diphosphate → ThPP, Thiamine pyrophosphate + (R)-N6-(S8-acetyldihydrolipoyl)-L-lysine residue  (chloroplast)
   Genes: LOC113276347 or LOC113283144 or LOC113284368 or LOC113287340 or LOC113289096 or LOC113292177 or LOC113295441 or LOC113296906 or lcl_NC_039358.1_prot_XP_026399568.1_3339 or lcl_NC_039358.1_prot_XP_026399572.1_3340 or lcl_NC_039362.1_prot_XP_026389595.1_6326 or lcl_NC_039363.1_prot_XP_026391855.1_1396 or lcl_NC_039368.1_prot_XP_026428540.1_2081
2. DHL acetyltransferase, EC 2.3.1.12
   Coenzyme A + (R)-N6-(S8-acetyldihydrolipoyl)-L-lysine residue ⇌ [FA0705] CoA 2:0 [Acetyl coenzyme A] + (R)-N6-dihydrolipoyl-L-lysyl-(protein)  (chloroplast)
   Genes: LOC113284373 or LOC113306772 or LOC113356142

MetaCyc:UDP-alpha-D-galactose biosynthesis
1. UDPG epimerase, EC 5.1.3.2
   UDP-Glucose ⇌ UDP-alpha-D-galactose  (chloroplast)

UDP-galactose synthesis
1. UDPG epimerase, EC 5.1.3.2
   UDP-Glucose ⇌ UDP-alpha-D-galactose  (chloroplast)

lysophosphatidic acid synthesis, chloroplast
1. glycerol 3-phosphate acyltransferase, EC 2.3.1.15
   sn-Glycerol 3-phosphate [chloroplast] + [FA0706] 16:0-acp [Hexadecanoyl-[acyl-carrier-protein]] [chloroplast] → holo-[acyl-carrier-protein] [chloroplast] + [GP1005] LPA(16:0/0:0) [chloroplastMembrane]
   Genes: LOC113297444 or LOC113301723
   Evidence: PMID 16774646
2. glycerol 3-phosphate acyltransferase, EC 2.3.1.15
   sn-Glycerol 3-phosphate [chloroplast] + [FA0706] 18:1(9Z)-acp [Oleoyl-(acyl-carrier-protein)] [chloroplast] → holo-[acyl-carrier-protein] [chloroplast] + [GP1005] LPA(18:1(9Z)/0:0), prokaryotic [chloroplastMembrane]
   Genes: LOC113297444 or LOC113301723
   Evidence: PMID 16774646

phosphatidic acid synthesis, chloroplast
1. 1-acyl-sn-glycerol-3-phosphate acyltransferase, EC 2.3.1.n4
   [FA0706] 16:0-acp [Hexadecanoyl-[acyl-carrier-protein]] [chloroplast] + [GP1005] LPA(16:0/0:0) [chloroplastMembrane] → holo-[acyl-carrier-protein] [chloroplast] + [GP1001] PA(16:0/16:0) [chloroplastMembrane]
   Evidence: PMID 15169931
2. 1-acyl-sn-glycerol-3-phosphate acyltransferase, EC 2.3.1.n4
   [FA0706] 16:0-acp [Hexadecanoyl-[acyl-carrier-protein]] [chloroplast] + [GP1005] LPA(18:1(9Z)/0:0), prokaryotic [chloroplastMembrane] → holo-[acyl-carrier-protein] [chloroplast] + [GP1001] PA(18:1(9Z)/16:0), prokaryotic [chloroplastMembrane]
   Evidence: PMID 15169931

CDP-diacylglycerol synthesis, chloroplast
1. CDP-diacylglycerol synthase, EC 2.7.7.41
   Cytidine triphosphate [chloroplast] + H+, proton [chloroplast] + [GP1001] PA(18:1(9Z)/16:0), prokaryotic [chloroplastMembrane] → Diphosphate, Pyrophosphate [chloroplast] + [GP1301] CDP-DG(18:1(9Z)/16:0), prokaryotic [chloroplastMembrane]
   Genes: LOC113347665 or LOC113350412

phosphatidylglycerol synthesis, chloroplast
1. omega-6 fatty acid desaturase, chloroplastic, EC 1.14.19.23
   O2, oxygen [chloroplast] + 2 H+, proton [chloroplast] + 2 Reduced ferredoxin [chloroplast] + [GP0401] PG(18:1(9Z)/16:1(3E)), prokaryotic [chloroplastMembrane] → 2 H2O, water [chloroplast] + 2 Oxidized ferredoxin [chloroplast] + [GP0401] PG(18:2(9Z,12Z)/16:1(3E)), prokaryotic [chloroplastMembrane]
   Genes: LOC113347290
2. phosphatidylglycerol-phosphate phosphatase, EC 3.1.3.27
   H2O, water [chloroplast] + [GP0501] PGP(18:1(9Z)/16:0), prokaryotic [chloroplastMembrane] → Orthophosphate [chloroplast] + [GP0401] PG(18:1(9Z)/16:0), prokaryotic [chloroplastMembrane]

phosphatidylglycerophosphate synthesis, chloroplast
1. phosphatidylglycerol-phosphate synthase, EC 2.7.8.5
   sn-Glycerol 3-phosphate [chloroplast] + [GP1301] CDP-DG(18:1(9Z)/16:0), prokaryotic [chloroplastMembrane] → Cytidine 5-monophosphate [chloroplast] + H+, proton [chloroplast] + [GP0501] PGP(18:1(9Z)/16:0), prokaryotic [chloroplastMembrane]

sulfolipid synthesis, prokaryotic pathway
1. omega-6 fatty acid desaturase, chloroplastic, EC 1.14.19.23
   O2, oxygen [chloroplast] + 2 H+, proton [chloroplast] + 2 Reduced ferredoxin [chloroplast] + [GL0501] SQDG(18:1(9Z)/16:0), prokaryotic [chloroplastMembrane] → 2 H2O, water [chloroplast] + 2 Oxidized ferredoxin [chloroplast] + [GL0501] SQDG(18:2(9Z,12Z)/16:0), prokaryotic [chloroplastMembrane]
   Genes: LOC113347290

MetaCyc:sulfoquinovosyl diacylglycerol biosynthesis
1. UDP-sulfoquinovose synthase, EC 3.13.1.1
   UDP-Glucose + H+, proton + Sulfite → H2O, water + UDP-6-sulfoquinovose  (chloroplast)
   Genes: LOC113310776 or LOC113322379

sulfolipid synthesis, eukaryotic pathway
1. sulfoquinovosyl transferase, EC 2.4.1.-
   UDP-6-sulfoquinovose [chloroplast] + [GL0201] DG(16:0/18:2(9Z,12Z)), eukaryotic [chloroplastMembrane] → Uridine diphosphate [chloroplast] + H+, proton [chloroplast] + [GL0501] SQDG(16:0/18:2(9Z,12Z)), eukaryotic [chloroplastMembrane]

lipid remodeling, heat shock stress
1. heat Inducible Lipase, EC 3.1.1.-
   H2O, water [chloroplast] + [GL0501] MGDG(18:3(9Z,12Z,15Z)/16:3(7Z,10Z,13Z)), prokaryotic [chloroplastMembrane] → H+, proton [chloroplast] + [FA0101] FA 18:3(9Z,12Z,15Z) [chloroplastMembrane] + [GL0401] MGMG(0:0/16:3(7Z,10Z,13Z)) [chloroplast]

MetaCyc:geranyl diphosphate biosynthesis
1. dimethylallyltranstransferase_d0, EC 2.5.1.1
   [PR0101] Isopentenyl_diphosphate + Dimethylallyl_diphosphate → Diphosphate, Pyrophosphate + Geranyl_diphosphate  (chloroplast)
   Genes: LOC113289300 or LOC113296315

MetaCyc:trans, trans-farnesyl diphosphate biosynthesis
1. dimethylallyltranstransferase_d0, EC 2.5.1.1
   [PR0101] Isopentenyl_diphosphate + Dimethylallyl_diphosphate → Diphosphate, Pyrophosphate + Geranyl_diphosphate  (chloroplast)
   Genes: LOC113289300 or LOC113296315
2. (2E,6E)-farnesyl diphosphate synthase, EC 2.5.1.10
   [PR0101] Isopentenyl_diphosphate + Geranyl_diphosphate → Diphosphate, Pyrophosphate + [PR010301] trans_trans-Farnesyl_diphosphate  (chloroplast)